One subsystem of Path2Models BMID000000140516, a genome-scale metabolic model of Cellvibrio gilvus (strain ATCC 13127 / NRRL B-14078): 4 reactions and 4 genes.
The model assigns no subsystems; reactions are grouped by the KEGG pathway of their KEGG reaction, so a group may be only a fragment of its pathway. Arrows are two-way because the pipeline did not curate directions.

reaction | equation | compartment | EC | gene rule | PMID
ATP:D-glucose 6-phosphotransferase | H(+) + beta-D-glucose 6-phosphate(2-) + ADP <-> ATP + D-glucopyranose | intracellular | 2.7.1.1, 2.7.1.2 | Celgi_1432 | -
1D-myo-inositol-3-phosphate lyase (isomerizing) | beta-D-glucose 6-phosphate(2-) <-> 1D-myo-inositol 3-phosphate(2-) | intracellular | 5.5.1.4 | Celgi_3188 | -
1D-myo-Inositol 3-phosphate phosphohydrolase | H2O + 1D-myo-inositol 3-phosphate(2-) <-> myo-inositol + phosphate | intracellular | 3.1.3.25 | Celgi_1456 | -
alpha-D-Glucose 1-phosphate 1,6-phosphomutase | beta-D-glucose 6-phosphate(2-) <-> alpha-D-glucose 1-phosphate(2-) | intracellular | 5.4.2.2, 5.4.2.5 | Celgi_0170 | -

Genes: Celgi_1432, Celgi_1456, Celgi_3188, Celgi_0170

Subsystem: Streptomycin biosynthesis